iML1515_TRBA (SchubertP/DeleteriousGenes): Reactions with no subsystem (part 43 of 92)
Organism: Escherichia coli str. K-12 substr. MG1655
7191 reactions and 153 genes.

reaction | equation | compartment | EC | gene rule | PMID
production reaction for b0829 (µmol) | 0.001 N-Formylmethionyl-tRNA [cytosol] + 1.247 GTP [cytosol] + 1.872 H2O [cytosol] + 0.06 L-Alanyl-tRNA(Ala) [cytosol] + 0.004 L-Cysteinyl-tRNA(Cys) [cytosol] + 0.026 L-Aspartyl-tRNA(Asp) [cytosol] + 0.042 L-Glutamyl-tRNA(Glu) [cytosol] + 0.017 L-Phenylalanyl-tRNA(Phe) [cytosol] + 0.041 Glycyl-tRNA(Gly) [cytosol] + 0.017 L-Histidyl-tRNA(His) [cytosol] + 0.041 L-Isoleucyl-tRNA(Ile) [cytosol] + 0.015 L-Lysine-tRNA (Lys) [cytosol] + 0.07 L-Leucyl-tRNA(Leu) [cytosol] + 0.021 L-Methionyl-tRNA (Met) [cytosol] + 0.014 L-Asparaginyl-tRNA(Asn) [cytosol] + 0.035 L-Prolyl-tRNA(Pro) [cytosol] + 0.043 L-Glutaminyl-tRNA(Gln) [cytosol] + 0.052 L-Arginyl-tRNA(Arg) [cytosol] + 0.036 L-Seryl-tRNA(Ser) [cytosol] + 0.021 L-Threonyl-tRNA(Thr) [cytosol] + 0.054 L-Valyl-tRNA(Val) [cytosol] + 0.003 L-Tryptophanyl-tRNA(Trp) [cytosol] + 0.011 L-Tyrosyl-tRNA(Tyr) [cytosol] + 0.623 ATP [cytosol] → 0.022 TRNA(Met) [cytosol] + 0.001 L-Methionine [cytosol] + 0.001 Formate [cytosol] + 1.247 GDP [cytosol] + 1.87 Phosphate [cytosol] + 2.494 H+ [cytosol] + 0.06 TRNA(Ala) [cytosol] + 0.004 TRNA(Cys) [cytosol] + 0.026 TRNA(Asp) [cytosol] + 0.042 TRNA (Glu) [cytosol] + 0.017 TRNA(Phe) [cytosol] + 0.041 TRNA(Gly) [cytosol] + 0.017 TRNA(His) [cytosol] + 0.041 TRNA(Ile) [cytosol] + 0.015 TRNA(Lys) [cytosol] + 0.07 TRNA(Leu) [cytosol] + 0.014 TRNA Asn C10H17O10PR2 [cytosol] + 0.035 TRNA(Pro) [cytosol] + 0.043 TRNA(Gln) [cytosol] + 0.052 TRNA(Arg) [cytosol] + 0.036 TRNA(Ser) [cytosol] + 0.021 TRNA(Thr) [cytosol] + 0.054 TRNA(Val) [cytosol] + 0.003 TRNA(Trp) [cytosol] + 0.011 TRNA(Tyr) [cytosol] + 0.623 capacity pm_translation [cytosol] + 0.623 ADP [cytosol] + 0.0623 capacity pm_folding [cytosol] + macromolecule b0829 (P75796) [inner membrane] | several | - | - | -
production reaction for b0830 (µmol) | 0.001 N-Formylmethionyl-tRNA [cytosol] + 1.025 GTP [cytosol] + 3.587 H2O [cytosol] + 0.066 L-Alanyl-tRNA(Ala) [cytosol] + 0.001 L-Cysteinyl-tRNA(Cys) [cytosol] + 0.027 L-Aspartyl-tRNA(Asp) [cytosol] + 0.022 L-Glutamyl-tRNA(Glu) [cytosol] + 0.025 L-Phenylalanyl-tRNA(Phe) [cytosol] + 0.028 Glycyl-tRNA(Gly) [cytosol] + 0.006 L-Histidyl-tRNA(His) [cytosol] + 0.022 L-Isoleucyl-tRNA(Ile) [cytosol] + 0.037 L-Lysine-tRNA (Lys) [cytosol] + 0.04 L-Leucyl-tRNA(Leu) [cytosol] + 0.011 L-Methionyl-tRNA (Met) [cytosol] + 0.025 L-Asparaginyl-tRNA(Asn) [cytosol] + 0.031 L-Prolyl-tRNA(Pro) [cytosol] + 0.027 L-Glutaminyl-tRNA(Gln) [cytosol] + 0.014 L-Arginyl-tRNA(Arg) [cytosol] + 0.03 L-Seryl-tRNA(Ser) [cytosol] + 0.036 L-Threonyl-tRNA(Thr) [cytosol] + 0.032 L-Valyl-tRNA(Val) [cytosol] + 0.011 L-Tryptophanyl-tRNA(Trp) [cytosol] + 0.021 L-Tyrosyl-tRNA(Tyr) [cytosol] + 2.56 ATP [cytosol] → 0.012 TRNA(Met) [cytosol] + 0.001 L-Methionine [cytosol] + 0.001 Formate [cytosol] + 1.025 GDP [cytosol] + 3.585 Phosphate [cytosol] + 4.098 H+ [cytosol] + 0.066 TRNA(Ala) [cytosol] + 0.001 TRNA(Cys) [cytosol] + 0.027 TRNA(Asp) [cytosol] + 0.022 TRNA (Glu) [cytosol] + 0.025 TRNA(Phe) [cytosol] + 0.028 TRNA(Gly) [cytosol] + 0.006 TRNA(His) [cytosol] + 0.022 TRNA(Ile) [cytosol] + 0.037 TRNA(Lys) [cytosol] + 0.04 TRNA(Leu) [cytosol] + 0.025 TRNA Asn C10H17O10PR2 [cytosol] + 0.031 TRNA(Pro) [cytosol] + 0.027 TRNA(Gln) [cytosol] + 0.014 TRNA(Arg) [cytosol] + 0.03 TRNA(Ser) [cytosol] + 0.036 TRNA(Thr) [cytosol] + 0.032 TRNA(Val) [cytosol] + 0.011 TRNA(Trp) [cytosol] + 0.021 TRNA(Tyr) [cytosol] + 0.512 capacity pm_translation [cytosol] + 2.56 ADP [cytosol] + 0.0512 capacity pm_folding [cytosol] + 0.512 capacity pm_secretion [cytosol] + macromolecule b0830 (P75797) [inner membrane] | several | - | - | -
production reaction for b0831 (µmol) | 0.001 N-Formylmethionyl-tRNA [cytosol] + 0.613 GTP [cytosol] + 0.921 H2O [cytosol] + 0.029 L-Alanyl-tRNA(Ala) [cytosol] + 0.012 L-Aspartyl-tRNA(Asp) [cytosol] + 0.01 L-Glutamyl-tRNA(Glu) [cytosol] + 0.017 L-Phenylalanyl-tRNA(Phe) [cytosol] + 0.021 Glycyl-tRNA(Gly) [cytosol] + 0.005 L-Histidyl-tRNA(His) [cytosol] + 0.023 L-Isoleucyl-tRNA(Ile) [cytosol] + 0.005 L-Lysine-tRNA (Lys) [cytosol] + 0.04 L-Leucyl-tRNA(Leu) [cytosol] + 0.014 L-Methionyl-tRNA (Met) [cytosol] + 0.007 L-Asparaginyl-tRNA(Asn) [cytosol] + 0.015 L-Prolyl-tRNA(Pro) [cytosol] + 0.01 L-Glutaminyl-tRNA(Gln) [cytosol] + 0.017 L-Arginyl-tRNA(Arg) [cytosol] + 0.018 L-Seryl-tRNA(Ser) [cytosol] + 0.011 L-Threonyl-tRNA(Thr) [cytosol] + 0.035 L-Valyl-tRNA(Val) [cytosol] + 0.009 L-Tryptophanyl-tRNA(Trp) [cytosol] + 0.008 L-Tyrosyl-tRNA(Tyr) [cytosol] + 0.306 ATP [cytosol] → 0.015 TRNA(Met) [cytosol] + 0.001 L-Methionine [cytosol] + 0.001 Formate [cytosol] + 0.613 GDP [cytosol] + 0.919 Phosphate [cytosol] + 1.226 H+ [cytosol] + 0.029 TRNA(Ala) [cytosol] + 0.012 TRNA(Asp) [cytosol] + 0.01 TRNA (Glu) [cytosol] + 0.017 TRNA(Phe) [cytosol] + 0.021 TRNA(Gly) [cytosol] + 0.005 TRNA(His) [cytosol] + 0.023 TRNA(Ile) [cytosol] + 0.005 TRNA(Lys) [cytosol] + 0.04 TRNA(Leu) [cytosol] + 0.007 TRNA Asn C10H17O10PR2 [cytosol] + 0.015 TRNA(Pro) [cytosol] + 0.01 TRNA(Gln) [cytosol] + 0.017 TRNA(Arg) [cytosol] + 0.018 TRNA(Ser) [cytosol] + 0.011 TRNA(Thr) [cytosol] + 0.035 TRNA(Val) [cytosol] + 0.009 TRNA(Trp) [cytosol] + 0.008 TRNA(Tyr) [cytosol] + 0.306 capacity pm_translation [cytosol] + 0.306 ADP [cytosol] + 0.0306 capacity pm_folding [cytosol] + macromolecule b0831 (P75798) [inner membrane] | several | - | - | -
production reaction for b0832 (µmol) | 0.001 N-Formylmethionyl-tRNA [cytosol] + 0.607 GTP [cytosol] + 0.912 H2O [cytosol] + 0.039 L-Alanyl-tRNA(Ala) [cytosol] + 0.001 L-Cysteinyl-tRNA(Cys) [cytosol] + 0.013 L-Aspartyl-tRNA(Asp) [cytosol] + 0.006 L-Glutamyl-tRNA(Glu) [cytosol] + 0.021 L-Phenylalanyl-tRNA(Phe) [cytosol] + 0.023 Glycyl-tRNA(Gly) [cytosol] + 0.005 L-Histidyl-tRNA(His) [cytosol] + 0.027 L-Isoleucyl-tRNA(Ile) [cytosol] + 0.004 L-Lysine-tRNA (Lys) [cytosol] + 0.037 L-Leucyl-tRNA(Leu) [cytosol] + 0.009 L-Methionyl-tRNA (Met) [cytosol] + 0.01 L-Asparaginyl-tRNA(Asn) [cytosol] + 0.014 L-Prolyl-tRNA(Pro) [cytosol] + 0.008 L-Glutaminyl-tRNA(Gln) [cytosol] + 0.02 L-Arginyl-tRNA(Arg) [cytosol] + 0.015 L-Seryl-tRNA(Ser) [cytosol] + 0.011 L-Threonyl-tRNA(Thr) [cytosol] + 0.027 L-Valyl-tRNA(Val) [cytosol] + 0.008 L-Tryptophanyl-tRNA(Trp) [cytosol] + 0.005 L-Tyrosyl-tRNA(Tyr) [cytosol] + 0.303 ATP [cytosol] → 0.01 TRNA(Met) [cytosol] + 0.001 L-Methionine [cytosol] + 0.001 Formate [cytosol] + 0.607 GDP [cytosol] + 0.91 Phosphate [cytosol] + 1.214 H+ [cytosol] + 0.039 TRNA(Ala) [cytosol] + 0.001 TRNA(Cys) [cytosol] + 0.013 TRNA(Asp) [cytosol] + 0.006 TRNA (Glu) [cytosol] + 0.021 TRNA(Phe) [cytosol] + 0.023 TRNA(Gly) [cytosol] + 0.005 TRNA(His) [cytosol] + 0.027 TRNA(Ile) [cytosol] + 0.004 TRNA(Lys) [cytosol] + 0.037 TRNA(Leu) [cytosol] + 0.01 TRNA Asn C10H17O10PR2 [cytosol] + 0.014 TRNA(Pro) [cytosol] + 0.008 TRNA(Gln) [cytosol] + 0.02 TRNA(Arg) [cytosol] + 0.015 TRNA(Ser) [cytosol] + 0.011 TRNA(Thr) [cytosol] + 0.027 TRNA(Val) [cytosol] + 0.008 TRNA(Trp) [cytosol] + 0.005 TRNA(Tyr) [cytosol] + 0.303 capacity pm_translation [cytosol] + 0.303 ADP [cytosol] + 0.0303 capacity pm_folding [cytosol] + macromolecule b0832 (P75799) [inner membrane] | several | - | - | -
production reaction for b0837 (µmol) | 0.001 N-Formylmethionyl-tRNA [cytosol] + 0.743 GTP [cytosol] + 2.6 H2O [cytosol] + 0.025 L-Alanyl-tRNA(Ala) [cytosol] + 0.001 L-Cysteinyl-tRNA(Cys) [cytosol] + 0.028 L-Aspartyl-tRNA(Asp) [cytosol] + 0.015 L-Glutamyl-tRNA(Glu) [cytosol] + 0.015 L-Phenylalanyl-tRNA(Phe) [cytosol] + 0.042 Glycyl-tRNA(Gly) [cytosol] + 0.007 L-Histidyl-tRNA(His) [cytosol] + 0.017 L-Isoleucyl-tRNA(Ile) [cytosol] + 0.02 L-Lysine-tRNA (Lys) [cytosol] + 0.037 L-Leucyl-tRNA(Leu) [cytosol] + 0.007 L-Methionyl-tRNA (Met) [cytosol] + 0.016 L-Asparaginyl-tRNA(Asn) [cytosol] + 0.022 L-Prolyl-tRNA(Pro) [cytosol] + 0.017 L-Glutaminyl-tRNA(Gln) [cytosol] + 0.02 L-Arginyl-tRNA(Arg) [cytosol] + 0.022 L-Seryl-tRNA(Ser) [cytosol] + 0.014 L-Threonyl-tRNA(Thr) [cytosol] + 0.024 L-Valyl-tRNA(Val) [cytosol] + 0.012 L-Tryptophanyl-tRNA(Trp) [cytosol] + 0.01 L-Tyrosyl-tRNA(Tyr) [cytosol] + 0.002 Calcium [cytosol] + 0.001 pyrroloquinoline quinone(3−) [periplasm] + 1.855 ATP [cytosol] → 0.008 TRNA(Met) [cytosol] + 0.001 L-Methionine [cytosol] + 0.001 Formate [cytosol] + 0.743 GDP [cytosol] + 2.598 Phosphate [cytosol] + 2.97 H+ [cytosol] + 0.025 TRNA(Ala) [cytosol] + 0.001 TRNA(Cys) [cytosol] + 0.028 TRNA(Asp) [cytosol] + 0.015 TRNA (Glu) [cytosol] + 0.015 TRNA(Phe) [cytosol] + 0.042 TRNA(Gly) [cytosol] + 0.007 TRNA(His) [cytosol] + 0.017 TRNA(Ile) [cytosol] + 0.02 TRNA(Lys) [cytosol] + 0.037 TRNA(Leu) [cytosol] + 0.016 TRNA Asn C10H17O10PR2 [cytosol] + 0.022 TRNA(Pro) [cytosol] + 0.017 TRNA(Gln) [cytosol] + 0.02 TRNA(Arg) [cytosol] + 0.022 TRNA(Ser) [cytosol] + 0.014 TRNA(Thr) [cytosol] + 0.024 TRNA(Val) [cytosol] + 0.012 TRNA(Trp) [cytosol] + 0.01 TRNA(Tyr) [cytosol] + 0.371 capacity pm_translation [cytosol] + 1.855 ADP [cytosol] + 0.0371 capacity pm_folding [cytosol] + 0.371 capacity pm_secretion [cytosol] + macromolecule b0837 (P75804) [inner membrane] | several | - | - | -
production reaction for b0839 (µmol) | 0.001 N-Formylmethionyl-tRNA [cytosol] + 0.801 GTP [cytosol] + 2.803 H2O [cytosol] + 0.04 L-Alanyl-tRNA(Ala) [cytosol] + 0.001 L-Cysteinyl-tRNA(Cys) [cytosol] + 0.021 L-Aspartyl-tRNA(Asp) [cytosol] + 0.019 L-Glutamyl-tRNA(Glu) [cytosol] + 0.023 L-Phenylalanyl-tRNA(Phe) [cytosol] + 0.037 Glycyl-tRNA(Gly) [cytosol] + 0.004 L-Histidyl-tRNA(His) [cytosol] + 0.017 L-Isoleucyl-tRNA(Ile) [cytosol] + 0.026 L-Lysine-tRNA (Lys) [cytosol] + 0.038 L-Leucyl-tRNA(Leu) [cytosol] + 0.012 L-Methionyl-tRNA (Met) [cytosol] + 0.017 L-Asparaginyl-tRNA(Asn) [cytosol] + 0.014 L-Prolyl-tRNA(Pro) [cytosol] + 0.017 L-Glutaminyl-tRNA(Gln) [cytosol] + 0.015 L-Arginyl-tRNA(Arg) [cytosol] + 0.025 L-Seryl-tRNA(Ser) [cytosol] + 0.029 L-Threonyl-tRNA(Thr) [cytosol] + 0.029 L-Valyl-tRNA(Val) [cytosol] + 0.008 L-Tryptophanyl-tRNA(Trp) [cytosol] + 0.008 L-Tyrosyl-tRNA(Tyr) [cytosol] + 2 ATP [cytosol] → 0.013 TRNA(Met) [cytosol] + 0.001 L-Methionine [cytosol] + 0.001 Formate [cytosol] + 0.801 GDP [cytosol] + 2.801 Phosphate [cytosol] + 3.202 H+ [cytosol] + 0.04 TRNA(Ala) [cytosol] + 0.001 TRNA(Cys) [cytosol] + 0.021 TRNA(Asp) [cytosol] + 0.019 TRNA (Glu) [cytosol] + 0.023 TRNA(Phe) [cytosol] + 0.037 TRNA(Gly) [cytosol] + 0.004 TRNA(His) [cytosol] + 0.017 TRNA(Ile) [cytosol] + 0.026 TRNA(Lys) [cytosol] + 0.038 TRNA(Leu) [cytosol] + 0.017 TRNA Asn C10H17O10PR2 [cytosol] + 0.014 TRNA(Pro) [cytosol] + 0.017 TRNA(Gln) [cytosol] + 0.015 TRNA(Arg) [cytosol] + 0.025 TRNA(Ser) [cytosol] + 0.029 TRNA(Thr) [cytosol] + 0.029 TRNA(Val) [cytosol] + 0.008 TRNA(Trp) [cytosol] + 0.008 TRNA(Tyr) [cytosol] + 0.4 capacity pm_translation [cytosol] + 2 ADP [cytosol] + 0.04 capacity pm_folding [cytosol] + 0.4 capacity pm_secretion [cytosol] + macromolecule b0839 (P08506) [periplasm] | several | - | - | -
production reaction for b0841 (µmol) | 0.001 N-Formylmethionyl-tRNA + 0.397 GTP + 0.597 H2O + 0.019 L-Alanyl-tRNA(Ala) + 0.003 L-Cysteinyl-tRNA(Cys) + 0.008 L-Aspartyl-tRNA(Asp) + 0.002 L-Glutamyl-tRNA(Glu) + 0.011 L-Phenylalanyl-tRNA(Phe) + 0.012 Glycyl-tRNA(Gly) + 0.008 L-Histidyl-tRNA(His) + 0.015 L-Isoleucyl-tRNA(Ile) + 0.004 L-Lysine-tRNA (Lys) + 0.032 L-Leucyl-tRNA(Leu) + 0.007 L-Methionyl-tRNA (Met) + 0.005 L-Asparaginyl-tRNA(Asn) + 0.008 L-Prolyl-tRNA(Pro) + 0.006 L-Glutaminyl-tRNA(Gln) + 0.008 L-Arginyl-tRNA(Arg) + 0.013 L-Seryl-tRNA(Ser) + 0.006 L-Threonyl-tRNA(Thr) + 0.016 L-Valyl-tRNA(Val) + 0.011 L-Tryptophanyl-tRNA(Trp) + 0.004 L-Tyrosyl-tRNA(Tyr) + 0.198 ATP → 0.008 TRNA(Met) + 0.001 L-Methionine + 0.001 Formate + 0.397 GDP + 0.595 Phosphate + 0.794 H+ + 0.019 TRNA(Ala) + 0.003 TRNA(Cys) + 0.008 TRNA(Asp) + 0.002 TRNA (Glu) + 0.011 TRNA(Phe) + 0.012 TRNA(Gly) + 0.008 TRNA(His) + 0.015 TRNA(Ile) + 0.004 TRNA(Lys) + 0.032 TRNA(Leu) + 0.005 TRNA Asn C10H17O10PR2 + 0.008 TRNA(Pro) + 0.006 TRNA(Gln) + 0.008 TRNA(Arg) + 0.013 TRNA(Ser) + 0.006 TRNA(Thr) + 0.016 TRNA(Val) + 0.011 TRNA(Trp) + 0.004 TRNA(Tyr) + 0.198 capacity pm_translation + 0.198 ADP + 0.0198 capacity pm_folding + macromolecule b0841 (P75806) | cytosol | - | - | -
production reaction for b0842 (µmol) | 0.001 N-Formylmethionyl-tRNA [cytosol] + 0.821 GTP [cytosol] + 1.233 H2O [cytosol] + 0.047 L-Alanyl-tRNA(Ala) [cytosol] + 0.004 L-Cysteinyl-tRNA(Cys) [cytosol] + 0.006 L-Aspartyl-tRNA(Asp) [cytosol] + 0.014 L-Glutamyl-tRNA(Glu) [cytosol] + 0.021 L-Phenylalanyl-tRNA(Phe) [cytosol] + 0.042 Glycyl-tRNA(Gly) [cytosol] + 0.004 L-Histidyl-tRNA(His) [cytosol] + 0.035 L-Isoleucyl-tRNA(Ile) [cytosol] + 0.01 L-Lysine-tRNA (Lys) [cytosol] + 0.067 L-Leucyl-tRNA(Leu) [cytosol] + 0.018 L-Methionyl-tRNA (Met) [cytosol] + 0.013 L-Asparaginyl-tRNA(Asn) [cytosol] + 0.013 L-Prolyl-tRNA(Pro) [cytosol] + 0.016 L-Glutaminyl-tRNA(Gln) [cytosol] + 0.015 L-Arginyl-tRNA(Arg) [cytosol] + 0.023 L-Seryl-tRNA(Ser) [cytosol] + 0.016 L-Threonyl-tRNA(Thr) [cytosol] + 0.026 L-Valyl-tRNA(Val) [cytosol] + 0.01 L-Tryptophanyl-tRNA(Trp) [cytosol] + 0.01 L-Tyrosyl-tRNA(Tyr) [cytosol] + 0.41 ATP [cytosol] → 0.019 TRNA(Met) [cytosol] + 0.001 L-Methionine [cytosol] + 0.001 Formate [cytosol] + 0.821 GDP [cytosol] + 1.231 Phosphate [cytosol] + 1.642 H+ [cytosol] + 0.047 TRNA(Ala) [cytosol] + 0.004 TRNA(Cys) [cytosol] + 0.006 TRNA(Asp) [cytosol] + 0.014 TRNA (Glu) [cytosol] + 0.021 TRNA(Phe) [cytosol] + 0.042 TRNA(Gly) [cytosol] + 0.004 TRNA(His) [cytosol] + 0.035 TRNA(Ile) [cytosol] + 0.01 TRNA(Lys) [cytosol] + 0.067 TRNA(Leu) [cytosol] + 0.013 TRNA Asn C10H17O10PR2 [cytosol] + 0.013 TRNA(Pro) [cytosol] + 0.016 TRNA(Gln) [cytosol] + 0.015 TRNA(Arg) [cytosol] + 0.023 TRNA(Ser) [cytosol] + 0.016 TRNA(Thr) [cytosol] + 0.026 TRNA(Val) [cytosol] + 0.01 TRNA(Trp) [cytosol] + 0.01 TRNA(Tyr) [cytosol] + 0.41 capacity pm_translation [cytosol] + 0.41 ADP [cytosol] + 0.041 capacity pm_folding [cytosol] + macromolecule b0842 (P0AEY8) [inner membrane] | several | - | - | -
production reaction for b0844 (µmol) | 0.001 N-Formylmethionyl-tRNA + 0.543 GTP + 0.816 H2O + 0.025 L-Alanyl-tRNA(Ala) + 0.001 L-Cysteinyl-tRNA(Cys) + 0.02 L-Aspartyl-tRNA(Asp) + 0.019 L-Glutamyl-tRNA(Glu) + 0.016 L-Phenylalanyl-tRNA(Phe) + 0.022 Glycyl-tRNA(Gly) + 0.006 L-Histidyl-tRNA(His) + 0.018 L-Isoleucyl-tRNA(Ile) + 0.016 L-Lysine-tRNA (Lys) + 0.02 L-Leucyl-tRNA(Leu) + 0.009 L-Methionyl-tRNA (Met) + 0.015 L-Asparaginyl-tRNA(Asn) + 0.005 L-Prolyl-tRNA(Pro) + 0.013 L-Glutaminyl-tRNA(Gln) + 0.009 L-Arginyl-tRNA(Arg) + 0.014 L-Seryl-tRNA(Ser) + 0.007 L-Threonyl-tRNA(Thr) + 0.024 L-Valyl-tRNA(Val) + 0.002 L-Tryptophanyl-tRNA(Trp) + 0.01 L-Tyrosyl-tRNA(Tyr) + 0.001 Magnesium + 0.271 ATP → 0.01 TRNA(Met) + 0.001 L-Methionine + 0.001 Formate + 0.543 GDP + 0.814 Phosphate + 1.086 H+ + 0.025 TRNA(Ala) + 0.001 TRNA(Cys) + 0.02 TRNA(Asp) + 0.019 TRNA (Glu) + 0.016 TRNA(Phe) + 0.022 TRNA(Gly) + 0.006 TRNA(His) + 0.018 TRNA(Ile) + 0.016 TRNA(Lys) + 0.02 TRNA(Leu) + 0.015 TRNA Asn C10H17O10PR2 + 0.005 TRNA(Pro) + 0.013 TRNA(Gln) + 0.009 TRNA(Arg) + 0.014 TRNA(Ser) + 0.007 TRNA(Thr) + 0.024 TRNA(Val) + 0.002 TRNA(Trp) + 0.01 TRNA(Tyr) + 0.271 capacity pm_translation + 0.271 ADP + 0.0271 capacity pm_folding + macromolecule b0844 (P75809) | cytosol | - | - | -
production reaction for b0854 (µmol) | 0.001 N-Formylmethionyl-tRNA [cytosol] + 0.741 GTP [cytosol] + 2.593 H2O [cytosol] + 0.041 L-Alanyl-tRNA(Ala) [cytosol] + 0.002 L-Cysteinyl-tRNA(Cys) [cytosol] + 0.028 L-Aspartyl-tRNA(Asp) [cytosol] + 0.018 L-Glutamyl-tRNA(Glu) [cytosol] + 0.016 L-Phenylalanyl-tRNA(Phe) [cytosol] + 0.021 Glycyl-tRNA(Gly) [cytosol] + 0.005 L-Histidyl-tRNA(His) [cytosol] + 0.013 L-Isoleucyl-tRNA(Ile) [cytosol] + 0.032 L-Lysine-tRNA (Lys) [cytosol] + 0.036 L-Leucyl-tRNA(Leu) [cytosol] + 0.007 L-Methionyl-tRNA (Met) [cytosol] + 0.022 L-Asparaginyl-tRNA(Asn) [cytosol] + 0.021 L-Prolyl-tRNA(Pro) [cytosol] + 0.007 L-Glutaminyl-tRNA(Gln) [cytosol] + 0.01 L-Arginyl-tRNA(Arg) [cytosol] + 0.02 L-Seryl-tRNA(Ser) [cytosol] + 0.017 L-Threonyl-tRNA(Thr) [cytosol] + 0.033 L-Valyl-tRNA(Val) [cytosol] + 0.008 L-Tryptophanyl-tRNA(Trp) [cytosol] + 0.013 L-Tyrosyl-tRNA(Tyr) [cytosol] + 1.85 ATP [cytosol] → 0.008 TRNA(Met) [cytosol] + 0.001 L-Methionine [cytosol] + 0.001 Formate [cytosol] + 0.741 GDP [cytosol] + 2.591 Phosphate [cytosol] + 2.962 H+ [cytosol] + 0.041 TRNA(Ala) [cytosol] + 0.002 TRNA(Cys) [cytosol] + 0.028 TRNA(Asp) [cytosol] + 0.018 TRNA (Glu) [cytosol] + 0.016 TRNA(Phe) [cytosol] + 0.021 TRNA(Gly) [cytosol] + 0.005 TRNA(His) [cytosol] + 0.013 TRNA(Ile) [cytosol] + 0.032 TRNA(Lys) [cytosol] + 0.036 TRNA(Leu) [cytosol] + 0.022 TRNA Asn C10H17O10PR2 [cytosol] + 0.021 TRNA(Pro) [cytosol] + 0.007 TRNA(Gln) [cytosol] + 0.01 TRNA(Arg) [cytosol] + 0.02 TRNA(Ser) [cytosol] + 0.017 TRNA(Thr) [cytosol] + 0.033 TRNA(Val) [cytosol] + 0.008 TRNA(Trp) [cytosol] + 0.013 TRNA(Tyr) [cytosol] + 0.37 capacity pm_translation [cytosol] + 1.85 ADP [cytosol] + 0.037 capacity pm_folding [cytosol] + 0.37 capacity pm_secretion [cytosol] + macromolecule b0854 (P31133) [inner membrane] | several | - | - | -
production reaction for b0855 (µmol) | 0.001 N-Formylmethionyl-tRNA [cytosol] + 0.755 GTP [cytosol] + 1.134 H2O [cytosol] + 0.029 L-Alanyl-tRNA(Ala) [cytosol] + 0.006 L-Cysteinyl-tRNA(Cys) [cytosol] + 0.02 L-Aspartyl-tRNA(Asp) [cytosol] + 0.026 L-Glutamyl-tRNA(Glu) [cytosol] + 0.01 L-Phenylalanyl-tRNA(Phe) [cytosol] + 0.027 Glycyl-tRNA(Gly) [cytosol] + 0.012 L-Histidyl-tRNA(His) [cytosol] + 0.018 L-Isoleucyl-tRNA(Ile) [cytosol] + 0.02 L-Lysine-tRNA (Lys) [cytosol] + 0.043 L-Leucyl-tRNA(Leu) [cytosol] + 0.016 L-Methionyl-tRNA (Met) [cytosol] + 0.011 L-Asparaginyl-tRNA(Asn) [cytosol] + 0.021 L-Prolyl-tRNA(Pro) [cytosol] + 0.019 L-Glutaminyl-tRNA(Gln) [cytosol] + 0.023 L-Arginyl-tRNA(Arg) [cytosol] + 0.018 L-Seryl-tRNA(Ser) [cytosol] + 0.013 L-Threonyl-tRNA(Thr) [cytosol] + 0.035 L-Valyl-tRNA(Val) [cytosol] + 0.002 L-Tryptophanyl-tRNA(Trp) [cytosol] + 0.008 L-Tyrosyl-tRNA(Tyr) [cytosol] + 0.377 ATP [cytosol] → 0.017 TRNA(Met) [cytosol] + 0.001 L-Methionine [cytosol] + 0.001 Formate [cytosol] + 0.755 GDP [cytosol] + 1.132 Phosphate [cytosol] + 1.51 H+ [cytosol] + 0.029 TRNA(Ala) [cytosol] + 0.006 TRNA(Cys) [cytosol] + 0.02 TRNA(Asp) [cytosol] + 0.026 TRNA (Glu) [cytosol] + 0.01 TRNA(Phe) [cytosol] + 0.027 TRNA(Gly) [cytosol] + 0.012 TRNA(His) [cytosol] + 0.018 TRNA(Ile) [cytosol] + 0.02 TRNA(Lys) [cytosol] + 0.043 TRNA(Leu) [cytosol] + 0.011 TRNA Asn C10H17O10PR2 [cytosol] + 0.021 TRNA(Pro) [cytosol] + 0.019 TRNA(Gln) [cytosol] + 0.023 TRNA(Arg) [cytosol] + 0.018 TRNA(Ser) [cytosol] + 0.013 TRNA(Thr) [cytosol] + 0.035 TRNA(Val) [cytosol] + 0.002 TRNA(Trp) [cytosol] + 0.008 TRNA(Tyr) [cytosol] + 0.377 capacity pm_translation [cytosol] + 0.377 ADP [cytosol] + 0.0377 capacity pm_folding [cytosol] + macromolecule b0855 (P31134) [inner membrane] | several | - | - | -
production reaction for b0856 (µmol) | 0.001 N-Formylmethionyl-tRNA [cytosol] + 0.635 GTP [cytosol] + 0.954 H2O [cytosol] + 0.025 L-Alanyl-tRNA(Ala) [cytosol] + 0.002 L-Cysteinyl-tRNA(Cys) [cytosol] + 0.009 L-Aspartyl-tRNA(Asp) [cytosol] + 0.009 L-Glutamyl-tRNA(Glu) [cytosol] + 0.017 L-Phenylalanyl-tRNA(Phe) [cytosol] + 0.02 Glycyl-tRNA(Gly) [cytosol] + 0.006 L-Histidyl-tRNA(His) [cytosol] + 0.031 L-Isoleucyl-tRNA(Ile) [cytosol] + 0.011 L-Lysine-tRNA (Lys) [cytosol] + 0.054 L-Leucyl-tRNA(Leu) [cytosol] + 0.01 L-Methionyl-tRNA (Met) [cytosol] + 0.01 L-Asparaginyl-tRNA(Asn) [cytosol] + 0.021 L-Prolyl-tRNA(Pro) [cytosol] + 0.011 L-Glutaminyl-tRNA(Gln) [cytosol] + 0.008 L-Arginyl-tRNA(Arg) [cytosol] + 0.016 L-Seryl-tRNA(Ser) [cytosol] + 0.013 L-Threonyl-tRNA(Thr) [cytosol] + 0.023 L-Valyl-tRNA(Val) [cytosol] + 0.01 L-Tryptophanyl-tRNA(Trp) [cytosol] + 0.011 L-Tyrosyl-tRNA(Tyr) [cytosol] + 0.317 ATP [cytosol] → 0.011 TRNA(Met) [cytosol] + 0.001 L-Methionine [cytosol] + 0.001 Formate [cytosol] + 0.635 GDP [cytosol] + 0.952 Phosphate [cytosol] + 1.27 H+ [cytosol] + 0.025 TRNA(Ala) [cytosol] + 0.002 TRNA(Cys) [cytosol] + 0.009 TRNA(Asp) [cytosol] + 0.009 TRNA (Glu) [cytosol] + 0.017 TRNA(Phe) [cytosol] + 0.02 TRNA(Gly) [cytosol] + 0.006 TRNA(His) [cytosol] + 0.031 TRNA(Ile) [cytosol] + 0.011 TRNA(Lys) [cytosol] + 0.054 TRNA(Leu) [cytosol] + 0.01 TRNA Asn C10H17O10PR2 [cytosol] + 0.021 TRNA(Pro) [cytosol] + 0.011 TRNA(Gln) [cytosol] + 0.008 TRNA(Arg) [cytosol] + 0.016 TRNA(Ser) [cytosol] + 0.013 TRNA(Thr) [cytosol] + 0.023 TRNA(Val) [cytosol] + 0.01 TRNA(Trp) [cytosol] + 0.011 TRNA(Tyr) [cytosol] + 0.317 capacity pm_translation [cytosol] + 0.317 ADP [cytosol] + 0.0317 capacity pm_folding [cytosol] + macromolecule b0856 (P31135) [inner membrane] | several | - | - | -
production reaction for b0857 (µmol) | 0.001 N-Formylmethionyl-tRNA [cytosol] + 0.563 GTP [cytosol] + 0.846 H2O [cytosol] + 0.036 L-Alanyl-tRNA(Ala) [cytosol] + 0.002 L-Cysteinyl-tRNA(Cys) [cytosol] + 0.009 L-Aspartyl-tRNA(Asp) [cytosol] + 0.006 L-Glutamyl-tRNA(Glu) [cytosol] + 0.015 L-Phenylalanyl-tRNA(Phe) [cytosol] + 0.02 Glycyl-tRNA(Gly) [cytosol] + 0.002 L-Histidyl-tRNA(His) [cytosol] + 0.023 L-Isoleucyl-tRNA(Ile) [cytosol] + 0.003 L-Lysine-tRNA (Lys) [cytosol] + 0.039 L-Leucyl-tRNA(Leu) [cytosol] + 0.014 L-Methionyl-tRNA (Met) [cytosol] + 0.006 L-Asparaginyl-tRNA(Asn) [cytosol] + 0.012 L-Prolyl-tRNA(Pro) [cytosol] + 0.002 L-Glutaminyl-tRNA(Gln) [cytosol] + 0.018 L-Arginyl-tRNA(Arg) [cytosol] + 0.018 L-Seryl-tRNA(Ser) [cytosol] + 0.017 L-Threonyl-tRNA(Thr) [cytosol] + 0.026 L-Valyl-tRNA(Val) [cytosol] + 0.008 L-Tryptophanyl-tRNA(Trp) [cytosol] + 0.005 L-Tyrosyl-tRNA(Tyr) [cytosol] + 0.281 ATP [cytosol] → 0.015 TRNA(Met) [cytosol] + 0.001 L-Methionine [cytosol] + 0.001 Formate [cytosol] + 0.563 GDP [cytosol] + 0.844 Phosphate [cytosol] + 1.126 H+ [cytosol] + 0.036 TRNA(Ala) [cytosol] + 0.002 TRNA(Cys) [cytosol] + 0.009 TRNA(Asp) [cytosol] + 0.006 TRNA (Glu) [cytosol] + 0.015 TRNA(Phe) [cytosol] + 0.02 TRNA(Gly) [cytosol] + 0.002 TRNA(His) [cytosol] + 0.023 TRNA(Ile) [cytosol] + 0.003 TRNA(Lys) [cytosol] + 0.039 TRNA(Leu) [cytosol] + 0.006 TRNA Asn C10H17O10PR2 [cytosol] + 0.012 TRNA(Pro) [cytosol] + 0.002 TRNA(Gln) [cytosol] + 0.018 TRNA(Arg) [cytosol] + 0.018 TRNA(Ser) [cytosol] + 0.017 TRNA(Thr) [cytosol] + 0.026 TRNA(Val) [cytosol] + 0.008 TRNA(Trp) [cytosol] + 0.005 TRNA(Tyr) [cytosol] + 0.281 capacity pm_translation [cytosol] + 0.281 ADP [cytosol] + 0.0281 capacity pm_folding [cytosol] + macromolecule b0857 (P0AFL1) [inner membrane] | several | - | - | -
production reaction for b0860 (µmol) | 0.001 N-Formylmethionyl-tRNA [cytosol] + 0.487 GTP [cytosol] + 1.704 H2O [cytosol] + 0.025 L-Alanyl-tRNA(Ala) [cytosol] + 0.002 L-Cysteinyl-tRNA(Cys) [cytosol] + 0.016 L-Aspartyl-tRNA(Asp) [cytosol] + 0.011 L-Glutamyl-tRNA(Glu) [cytosol] + 0.014 L-Phenylalanyl-tRNA(Phe) [cytosol] + 0.016 Glycyl-tRNA(Gly) [cytosol] + 0.003 L-Histidyl-tRNA(His) [cytosol] + 0.015 L-Isoleucyl-tRNA(Ile) [cytosol] + 0.022 L-Lysine-tRNA (Lys) [cytosol] + 0.017 L-Leucyl-tRNA(Leu) [cytosol] + 0.004 L-Methionyl-tRNA (Met) [cytosol] + 0.013 L-Asparaginyl-tRNA(Asn) [cytosol] + 0.01 L-Prolyl-tRNA(Pro) [cytosol] + 0.012 L-Glutaminyl-tRNA(Gln) [cytosol] + 0.005 L-Arginyl-tRNA(Arg) [cytosol] + 0.013 L-Seryl-tRNA(Ser) [cytosol] + 0.018 L-Threonyl-tRNA(Thr) [cytosol] + 0.015 L-Valyl-tRNA(Val) [cytosol] + 0.002 L-Tryptophanyl-tRNA(Trp) [cytosol] + 0.01 L-Tyrosyl-tRNA(Tyr) [cytosol] + 1.215 ATP [cytosol] → 0.005 TRNA(Met) [cytosol] + 0.001 L-Methionine [cytosol] + 0.001 Formate [cytosol] + 0.487 GDP [cytosol] + 1.702 Phosphate [cytosol] + 1.946 H+ [cytosol] + 0.025 TRNA(Ala) [cytosol] + 0.002 TRNA(Cys) [cytosol] + 0.016 TRNA(Asp) [cytosol] + 0.011 TRNA (Glu) [cytosol] + 0.014 TRNA(Phe) [cytosol] + 0.016 TRNA(Gly) [cytosol] + 0.003 TRNA(His) [cytosol] + 0.015 TRNA(Ile) [cytosol] + 0.022 TRNA(Lys) [cytosol] + 0.017 TRNA(Leu) [cytosol] + 0.013 TRNA Asn C10H17O10PR2 [cytosol] + 0.01 TRNA(Pro) [cytosol] + 0.012 TRNA(Gln) [cytosol] + 0.005 TRNA(Arg) [cytosol] + 0.013 TRNA(Ser) [cytosol] + 0.018 TRNA(Thr) [cytosol] + 0.015 TRNA(Val) [cytosol] + 0.002 TRNA(Trp) [cytosol] + 0.01 TRNA(Tyr) [cytosol] + 0.243 capacity pm_translation [cytosol] + 1.215 ADP [cytosol] + 0.0243 capacity pm_folding [cytosol] + 0.243 capacity pm_secretion [cytosol] + macromolecule b0860 (P30860) [inner membrane] | several | - | - | -
production reaction for b0861 (µmol) | 0.001 N-Formylmethionyl-tRNA [cytosol] + 0.445 GTP [cytosol] + 0.669 H2O [cytosol] + 0.018 L-Alanyl-tRNA(Ala) [cytosol] + 0.002 L-Cysteinyl-tRNA(Cys) [cytosol] + 0.002 L-Aspartyl-tRNA(Asp) [cytosol] + 0.009 L-Glutamyl-tRNA(Glu) [cytosol] + 0.01 L-Phenylalanyl-tRNA(Phe) [cytosol] + 0.013 Glycyl-tRNA(Gly) [cytosol] + 0.002 L-Histidyl-tRNA(His) [cytosol] + 0.016 L-Isoleucyl-tRNA(Ile) [cytosol] + 0.007 L-Lysine-tRNA (Lys) [cytosol] + 0.042 L-Leucyl-tRNA(Leu) [cytosol] + 0.008 L-Methionyl-tRNA (Met) [cytosol] + 0.004 L-Asparaginyl-tRNA(Asn) [cytosol] + 0.009 L-Prolyl-tRNA(Pro) [cytosol] + 0.007 L-Glutaminyl-tRNA(Gln) [cytosol] + 0.008 L-Arginyl-tRNA(Arg) [cytosol] + 0.015 L-Seryl-tRNA(Ser) [cytosol] + 0.018 L-Threonyl-tRNA(Thr) [cytosol] + 0.014 L-Valyl-tRNA(Val) [cytosol] + 0.004 L-Tryptophanyl-tRNA(Trp) [cytosol] + 0.014 L-Tyrosyl-tRNA(Tyr) [cytosol] + 0.222 ATP [cytosol] → 0.009 TRNA(Met) [cytosol] + 0.001 L-Methionine [cytosol] + 0.001 Formate [cytosol] + 0.445 GDP [cytosol] + 0.667 Phosphate [cytosol] + 0.89 H+ [cytosol] + 0.018 TRNA(Ala) [cytosol] + 0.002 TRNA(Cys) [cytosol] + 0.002 TRNA(Asp) [cytosol] + 0.009 TRNA (Glu) [cytosol] + 0.01 TRNA(Phe) [cytosol] + 0.013 TRNA(Gly) [cytosol] + 0.002 TRNA(His) [cytosol] + 0.016 TRNA(Ile) [cytosol] + 0.007 TRNA(Lys) [cytosol] + 0.042 TRNA(Leu) [cytosol] + 0.004 TRNA Asn C10H17O10PR2 [cytosol] + 0.009 TRNA(Pro) [cytosol] + 0.007 TRNA(Gln) [cytosol] + 0.008 TRNA(Arg) [cytosol] + 0.015 TRNA(Ser) [cytosol] + 0.018 TRNA(Thr) [cytosol] + 0.014 TRNA(Val) [cytosol] + 0.004 TRNA(Trp) [cytosol] + 0.014 TRNA(Tyr) [cytosol] + 0.222 capacity pm_translation [cytosol] + 0.222 ADP [cytosol] + 0.0222 capacity pm_folding [cytosol] + macromolecule b0861 (P0AE30) [inner membrane] | several | - | - | -
production reaction for b0862 (µmol) | 0.001 N-Formylmethionyl-tRNA [cytosol] + 0.477 GTP [cytosol] + 0.717 H2O [cytosol] + 0.027 L-Alanyl-tRNA(Ala) [cytosol] + 0.002 L-Cysteinyl-tRNA(Cys) [cytosol] + 0.006 L-Aspartyl-tRNA(Asp) [cytosol] + 0.007 L-Glutamyl-tRNA(Glu) [cytosol] + 0.014 L-Phenylalanyl-tRNA(Phe) [cytosol] + 0.015 Glycyl-tRNA(Gly) [cytosol] + 0.001 L-Histidyl-tRNA(His) [cytosol] + 0.016 L-Isoleucyl-tRNA(Ile) [cytosol] + 0.006 L-Lysine-tRNA (Lys) [cytosol] + 0.038 L-Leucyl-tRNA(Leu) [cytosol] + 0.007 L-Methionyl-tRNA (Met) [cytosol] + 0.005 L-Asparaginyl-tRNA(Asn) [cytosol] + 0.01 L-Prolyl-tRNA(Pro) [cytosol] + 0.011 L-Glutaminyl-tRNA(Gln) [cytosol] + 0.011 L-Arginyl-tRNA(Arg) [cytosol] + 0.017 L-Seryl-tRNA(Ser) [cytosol] + 0.012 L-Threonyl-tRNA(Thr) [cytosol] + 0.02 L-Valyl-tRNA(Val) [cytosol] + 0.007 L-Tryptophanyl-tRNA(Trp) [cytosol] + 0.006 L-Tyrosyl-tRNA(Tyr) [cytosol] + 0.238 ATP [cytosol] → 0.008 TRNA(Met) [cytosol] + 0.001 L-Methionine [cytosol] + 0.001 Formate [cytosol] + 0.477 GDP [cytosol] + 0.715 Phosphate [cytosol] + 0.954 H+ [cytosol] + 0.027 TRNA(Ala) [cytosol] + 0.002 TRNA(Cys) [cytosol] + 0.006 TRNA(Asp) [cytosol] + 0.007 TRNA (Glu) [cytosol] + 0.014 TRNA(Phe) [cytosol] + 0.015 TRNA(Gly) [cytosol] + 0.001 TRNA(His) [cytosol] + 0.016 TRNA(Ile) [cytosol] + 0.006 TRNA(Lys) [cytosol] + 0.038 TRNA(Leu) [cytosol] + 0.005 TRNA Asn C10H17O10PR2 [cytosol] + 0.01 TRNA(Pro) [cytosol] + 0.011 TRNA(Gln) [cytosol] + 0.011 TRNA(Arg) [cytosol] + 0.017 TRNA(Ser) [cytosol] + 0.012 TRNA(Thr) [cytosol] + 0.02 TRNA(Val) [cytosol] + 0.007 TRNA(Trp) [cytosol] + 0.006 TRNA(Tyr) [cytosol] + 0.238 capacity pm_translation [cytosol] + 0.238 ADP [cytosol] + 0.0238 capacity pm_folding [cytosol] + macromolecule b0862 (P0AE34) [inner membrane] | several | - | - | -
production reaction for b0863 (µmol) | 0.001 N-Formylmethionyl-tRNA [cytosol] + 0.487 GTP [cytosol] + 1.704 H2O [cytosol] + 0.022 L-Alanyl-tRNA(Ala) [cytosol] + 0.002 L-Cysteinyl-tRNA(Cys) [cytosol] + 0.018 L-Aspartyl-tRNA(Asp) [cytosol] + 0.012 L-Glutamyl-tRNA(Glu) [cytosol] + 0.013 L-Phenylalanyl-tRNA(Phe) [cytosol] + 0.017 Glycyl-tRNA(Gly) [cytosol] + 0.002 L-Histidyl-tRNA(His) [cytosol] + 0.013 L-Isoleucyl-tRNA(Ile) [cytosol] + 0.022 L-Lysine-tRNA (Lys) [cytosol] + 0.018 L-Leucyl-tRNA(Leu) [cytosol] + 0.004 L-Methionyl-tRNA (Met) [cytosol] + 0.011 L-Asparaginyl-tRNA(Asn) [cytosol] + 0.008 L-Prolyl-tRNA(Pro) [cytosol] + 0.015 L-Glutaminyl-tRNA(Gln) [cytosol] + 0.006 L-Arginyl-tRNA(Arg) [cytosol] + 0.01 L-Seryl-tRNA(Ser) [cytosol] + 0.021 L-Threonyl-tRNA(Thr) [cytosol] + 0.018 L-Valyl-tRNA(Val) [cytosol] + 0.002 L-Tryptophanyl-tRNA(Trp) [cytosol] + 0.009 L-Tyrosyl-tRNA(Tyr) [cytosol] + 1.215 ATP [cytosol] → 0.005 TRNA(Met) [cytosol] + 0.001 L-Methionine [cytosol] + 0.001 Formate [cytosol] + 0.487 GDP [cytosol] + 1.702 Phosphate [cytosol] + 1.946 H+ [cytosol] + 0.022 TRNA(Ala) [cytosol] + 0.002 TRNA(Cys) [cytosol] + 0.018 TRNA(Asp) [cytosol] + 0.012 TRNA (Glu) [cytosol] + 0.013 TRNA(Phe) [cytosol] + 0.017 TRNA(Gly) [cytosol] + 0.002 TRNA(His) [cytosol] + 0.013 TRNA(Ile) [cytosol] + 0.022 TRNA(Lys) [cytosol] + 0.018 TRNA(Leu) [cytosol] + 0.011 TRNA Asn C10H17O10PR2 [cytosol] + 0.008 TRNA(Pro) [cytosol] + 0.015 TRNA(Gln) [cytosol] + 0.006 TRNA(Arg) [cytosol] + 0.01 TRNA(Ser) [cytosol] + 0.021 TRNA(Thr) [cytosol] + 0.018 TRNA(Val) [cytosol] + 0.002 TRNA(Trp) [cytosol] + 0.009 TRNA(Tyr) [cytosol] + 0.243 capacity pm_translation [cytosol] + 1.215 ADP [cytosol] + 0.0243 capacity pm_folding [cytosol] + 0.243 capacity pm_secretion [cytosol] + macromolecule b0863 (P30859) [inner membrane] | several | - | - | -
production reaction for b0864 (µmol) | 0.001 N-Formylmethionyl-tRNA [cytosol] + 0.485 GTP [cytosol] + 0.729 H2O [cytosol] + 0.02 L-Alanyl-tRNA(Ala) [cytosol] + 0.004 L-Cysteinyl-tRNA(Cys) [cytosol] + 0.01 L-Aspartyl-tRNA(Asp) [cytosol] + 0.016 L-Glutamyl-tRNA(Glu) [cytosol] + 0.008 L-Phenylalanyl-tRNA(Phe) [cytosol] + 0.014 Glycyl-tRNA(Gly) [cytosol] + 0.007 L-Histidyl-tRNA(His) [cytosol] + 0.014 L-Isoleucyl-tRNA(Ile) [cytosol] + 0.008 L-Lysine-tRNA (Lys) [cytosol] + 0.031 L-Leucyl-tRNA(Leu) [cytosol] + 0.006 L-Methionyl-tRNA (Met) [cytosol] + 0.011 L-Asparaginyl-tRNA(Asn) [cytosol] + 0.012 L-Prolyl-tRNA(Pro) [cytosol] + 0.016 L-Glutaminyl-tRNA(Gln) [cytosol] + 0.015 L-Arginyl-tRNA(Arg) [cytosol] + 0.013 L-Seryl-tRNA(Ser) [cytosol] + 0.014 L-Threonyl-tRNA(Thr) [cytosol] + 0.016 L-Valyl-tRNA(Val) [cytosol] + 0.001 L-Tryptophanyl-tRNA(Trp) [cytosol] + 0.006 L-Tyrosyl-tRNA(Tyr) [cytosol] + 0.242 ATP [cytosol] → 0.007 TRNA(Met) [cytosol] + 0.001 L-Methionine [cytosol] + 0.001 Formate [cytosol] + 0.485 GDP [cytosol] + 0.727 Phosphate [cytosol] + 0.97 H+ [cytosol] + 0.02 TRNA(Ala) [cytosol] + 0.004 TRNA(Cys) [cytosol] + 0.01 TRNA(Asp) [cytosol] + 0.016 TRNA (Glu) [cytosol] + 0.008 TRNA(Phe) [cytosol] + 0.014 TRNA(Gly) [cytosol] + 0.007 TRNA(His) [cytosol] + 0.014 TRNA(Ile) [cytosol] + 0.008 TRNA(Lys) [cytosol] + 0.031 TRNA(Leu) [cytosol] + 0.011 TRNA Asn C10H17O10PR2 [cytosol] + 0.012 TRNA(Pro) [cytosol] + 0.016 TRNA(Gln) [cytosol] + 0.015 TRNA(Arg) [cytosol] + 0.013 TRNA(Ser) [cytosol] + 0.014 TRNA(Thr) [cytosol] + 0.016 TRNA(Val) [cytosol] + 0.001 TRNA(Trp) [cytosol] + 0.006 TRNA(Tyr) [cytosol] + 0.242 capacity pm_translation [cytosol] + 0.242 ADP [cytosol] + 0.0242 capacity pm_folding [cytosol] + macromolecule b0864 (P0AAF6) [inner membrane] | several | - | - | -
production reaction for b0867 (µmol) | 0.001 N-Formylmethionyl-tRNA [cytosol] + 0.553 GTP [cytosol] + 1.935 H2O [cytosol] + 0.037 L-Alanyl-tRNA(Ala) [cytosol] + 0.001 L-Cysteinyl-tRNA(Cys) [cytosol] + 0.016 L-Aspartyl-tRNA(Asp) [cytosol] + 0.015 L-Glutamyl-tRNA(Glu) [cytosol] + 0.009 L-Phenylalanyl-tRNA(Phe) [cytosol] + 0.017 Glycyl-tRNA(Gly) [cytosol] + 0.007 L-Histidyl-tRNA(His) [cytosol] + 0.016 L-Isoleucyl-tRNA(Ile) [cytosol] + 0.012 L-Lysine-tRNA (Lys) [cytosol] + 0.025 L-Leucyl-tRNA(Leu) [cytosol] + 0.004 L-Methionyl-tRNA (Met) [cytosol] + 0.006 L-Asparaginyl-tRNA(Asn) [cytosol] + 0.02 L-Prolyl-tRNA(Pro) [cytosol] + 0.019 L-Glutaminyl-tRNA(Gln) [cytosol] + 0.019 L-Arginyl-tRNA(Arg) [cytosol] + 0.008 L-Seryl-tRNA(Ser) [cytosol] + 0.011 L-Threonyl-tRNA(Thr) [cytosol] + 0.015 L-Valyl-tRNA(Val) [cytosol] + 0.007 L-Tryptophanyl-tRNA(Trp) [cytosol] + 0.012 L-Tyrosyl-tRNA(Tyr) [cytosol] + 0.001 Zinc [cytosol] + 1.38 ATP [cytosol] → 0.005 TRNA(Met) [cytosol] + 0.001 L-Methionine [cytosol] + 0.001 Formate [cytosol] + 0.553 GDP [cytosol] + 1.933 Phosphate [cytosol] + 2.21 H+ [cytosol] + 0.037 TRNA(Ala) [cytosol] + 0.001 TRNA(Cys) [cytosol] + 0.016 TRNA(Asp) [cytosol] + 0.015 TRNA (Glu) [cytosol] + 0.009 TRNA(Phe) [cytosol] + 0.017 TRNA(Gly) [cytosol] + 0.007 TRNA(His) [cytosol] + 0.016 TRNA(Ile) [cytosol] + 0.012 TRNA(Lys) [cytosol] + 0.025 TRNA(Leu) [cytosol] + 0.006 TRNA Asn C10H17O10PR2 [cytosol] + 0.02 TRNA(Pro) [cytosol] + 0.019 TRNA(Gln) [cytosol] + 0.019 TRNA(Arg) [cytosol] + 0.008 TRNA(Ser) [cytosol] + 0.011 TRNA(Thr) [cytosol] + 0.015 TRNA(Val) [cytosol] + 0.007 TRNA(Trp) [cytosol] + 0.012 TRNA(Tyr) [cytosol] + 0.276 capacity pm_translation [cytosol] + 1.38 ADP [cytosol] + 0.0276 capacity pm_folding [cytosol] + 0.276 capacity pm_secretion [cytosol] + macromolecule b0867 (P75820) [periplasm] | several | - | - | -
production reaction for b0870 (µmol) | 0.001 N-Formylmethionyl-tRNA + 0.667 GTP + 1.002 H2O + 0.047 L-Alanyl-tRNA(Ala) + 0.004 L-Cysteinyl-tRNA(Cys) + 0.02 L-Aspartyl-tRNA(Asp) + 0.022 L-Glutamyl-tRNA(Glu) + 0.008 L-Phenylalanyl-tRNA(Phe) + 0.025 Glycyl-tRNA(Gly) + 0.008 L-Histidyl-tRNA(His) + 0.016 L-Isoleucyl-tRNA(Ile) + 0.013 L-Lysine-tRNA (Lys) + 0.035 L-Leucyl-tRNA(Leu) + 0.011 L-Methionyl-tRNA (Met) + 0.015 L-Asparaginyl-tRNA(Asn) + 0.011 L-Prolyl-tRNA(Pro) + 0.011 L-Glutaminyl-tRNA(Gln) + 0.023 L-Arginyl-tRNA(Arg) + 0.012 L-Seryl-tRNA(Ser) + 0.015 L-Threonyl-tRNA(Thr) + 0.023 L-Valyl-tRNA(Val) + 0.004 L-Tryptophanyl-tRNA(Trp) + 0.01 L-Tyrosyl-tRNA(Tyr) + 0.001 Pyridoxal 5'-phosphate + 0.333 ATP → 0.012 TRNA(Met) + 0.001 L-Methionine + 0.001 Formate + 0.667 GDP + Phosphate + 1.334 H+ + 0.047 TRNA(Ala) + 0.004 TRNA(Cys) + 0.02 TRNA(Asp) + 0.022 TRNA (Glu) + 0.008 TRNA(Phe) + 0.025 TRNA(Gly) + 0.008 TRNA(His) + 0.016 TRNA(Ile) + 0.013 TRNA(Lys) + 0.035 TRNA(Leu) + 0.015 TRNA Asn C10H17O10PR2 + 0.011 TRNA(Pro) + 0.011 TRNA(Gln) + 0.023 TRNA(Arg) + 0.012 TRNA(Ser) + 0.015 TRNA(Thr) + 0.023 TRNA(Val) + 0.004 TRNA(Trp) + 0.01 TRNA(Tyr) + 0.333 capacity pm_translation + 0.333 ADP + 0.0333 capacity pm_folding + macromolecule b0870 (P75823) | cytosol | - | - | -
production reaction for b0871 (µmol) | 0.001 N-Formylmethionyl-tRNA + 1.145 GTP + 1.719 H2O + 0.066 L-Alanyl-tRNA(Ala) + 0.01 L-Cysteinyl-tRNA(Cys) + 0.028 L-Aspartyl-tRNA(Asp) + 0.038 L-Glutamyl-tRNA(Glu) + 0.02 L-Phenylalanyl-tRNA(Phe) + 0.048 Glycyl-tRNA(Gly) + 0.018 L-Histidyl-tRNA(His) + 0.032 L-Isoleucyl-tRNA(Ile) + 0.029 L-Lysine-tRNA (Lys) + 0.055 L-Leucyl-tRNA(Leu) + 0.02 L-Methionyl-tRNA (Met) + 0.017 L-Asparaginyl-tRNA(Asn) + 0.027 L-Prolyl-tRNA(Pro) + 0.02 L-Glutaminyl-tRNA(Gln) + 0.025 L-Arginyl-tRNA(Arg) + 0.033 L-Seryl-tRNA(Ser) + 0.023 L-Threonyl-tRNA(Thr) + 0.044 L-Valyl-tRNA(Val) + 0.005 L-Tryptophanyl-tRNA(Trp) + 0.014 L-Tyrosyl-tRNA(Tyr) + 0.001 FAD + 0.001 Magnesium + 0.001 Thiamine diphosphate + 0.572 ATP → 0.021 TRNA(Met) + 0.001 L-Methionine + 0.001 Formate + 1.145 GDP + 1.717 Phosphate + 2.29 H+ + 0.066 TRNA(Ala) + 0.01 TRNA(Cys) + 0.028 TRNA(Asp) + 0.038 TRNA (Glu) + 0.02 TRNA(Phe) + 0.048 TRNA(Gly) + 0.018 TRNA(His) + 0.032 TRNA(Ile) + 0.029 TRNA(Lys) + 0.055 TRNA(Leu) + 0.017 TRNA Asn C10H17O10PR2 + 0.027 TRNA(Pro) + 0.02 TRNA(Gln) + 0.025 TRNA(Arg) + 0.033 TRNA(Ser) + 0.023 TRNA(Thr) + 0.044 TRNA(Val) + 0.005 TRNA(Trp) + 0.014 TRNA(Tyr) + 0.572 capacity pm_translation + 0.572 ADP + 0.0572 capacity pm_folding + macromolecule b0871 (P07003) | cytosol | - | - | -
production reaction for b0874 (µmol) | 0.001 N-Formylmethionyl-tRNA [cytosol] + 0.599 GTP [cytosol] + 0.9 H2O [cytosol] + 0.029 L-Alanyl-tRNA(Ala) [cytosol] + 0.003 L-Cysteinyl-tRNA(Cys) [cytosol] + 0.005 L-Aspartyl-tRNA(Asp) [cytosol] + 0.007 L-Glutamyl-tRNA(Glu) [cytosol] + 0.016 L-Phenylalanyl-tRNA(Phe) [cytosol] + 0.024 Glycyl-tRNA(Gly) [cytosol] + 0.005 L-Histidyl-tRNA(His) [cytosol] + 0.032 L-Isoleucyl-tRNA(Ile) [cytosol] + 0.004 L-Lysine-tRNA (Lys) [cytosol] + 0.058 L-Leucyl-tRNA(Leu) [cytosol] + 0.011 L-Methionyl-tRNA (Met) [cytosol] + 0.011 L-Asparaginyl-tRNA(Asn) [cytosol] + 0.01 L-Prolyl-tRNA(Pro) [cytosol] + 0.009 L-Glutaminyl-tRNA(Gln) [cytosol] + 0.012 L-Arginyl-tRNA(Arg) [cytosol] + 0.022 L-Seryl-tRNA(Ser) [cytosol] + 0.01 L-Threonyl-tRNA(Thr) [cytosol] + 0.022 L-Valyl-tRNA(Val) [cytosol] + 0.004 L-Tryptophanyl-tRNA(Trp) [cytosol] + 0.005 L-Tyrosyl-tRNA(Tyr) [cytosol] + 0.299 ATP [cytosol] → 0.012 TRNA(Met) [cytosol] + 0.001 L-Methionine [cytosol] + 0.001 Formate [cytosol] + 0.599 GDP [cytosol] + 0.898 Phosphate [cytosol] + 1.198 H+ [cytosol] + 0.029 TRNA(Ala) [cytosol] + 0.003 TRNA(Cys) [cytosol] + 0.005 TRNA(Asp) [cytosol] + 0.007 TRNA (Glu) [cytosol] + 0.016 TRNA(Phe) [cytosol] + 0.024 TRNA(Gly) [cytosol] + 0.005 TRNA(His) [cytosol] + 0.032 TRNA(Ile) [cytosol] + 0.004 TRNA(Lys) [cytosol] + 0.058 TRNA(Leu) [cytosol] + 0.011 TRNA Asn C10H17O10PR2 [cytosol] + 0.01 TRNA(Pro) [cytosol] + 0.009 TRNA(Gln) [cytosol] + 0.012 TRNA(Arg) [cytosol] + 0.022 TRNA(Ser) [cytosol] + 0.01 TRNA(Thr) [cytosol] + 0.022 TRNA(Val) [cytosol] + 0.004 TRNA(Trp) [cytosol] + 0.005 TRNA(Tyr) [cytosol] + 0.299 capacity pm_translation [cytosol] + 0.299 ADP [cytosol] + 0.0299 capacity pm_folding [cytosol] + macromolecule b0874 (P75826) [inner membrane] | several | - | - | -